One subsystem of AGORA2 Clostridium botulinum E3 str Alaska E43, a genome-scale metabolic model of Clostridium botulinum E3 str Alaska E43, version 2.01: 11 reactions and 13 genes.

reaction | equation | compartment | EC | gene rule | PMID
acetyl-CoA C-acyltransferase (butanoyl-CoA) (r) | Acetyl-CoA + Butanoyl-CoA <=> 3-Oxohexanoyl-CoA + CoA | cytosol | 2.3.1.16 | CLH_RS02325 or (WP_003374763.1 or CLH_RS02325) | -
acetyl-CoA C-acyltransferase (hexanoyl-CoA) (r) | Acetyl-CoA + Hexanoyl-CoA (n-C6:0CoA) <=> 3-Oxooctanoyl-CoA + CoA | cytosol | 2.3.1.16 | CLH_RS02325 | -
acetyl-CoA C-acyltransferase (octanoyl-CoA) (r) | Acetyl-CoA + Octanoyl-CoA (n-C8:0CoA) <=> 3-Oxodecanoyl-CoA + CoA | cytosol | 2.3.1.16 | CLH_RS02325 | -
acetyl-CoA C-acyltransferase (decanoyl-CoA) (r) | Acetyl-CoA + Decanoyl-CoA (n-C10:0CoA) <=> 3-Oxododecanoyl-CoA + CoA | cytosol | 2.3.1.16 | CLH_RS02325 | -
acetyl-CoA C-acyltransferase (dodecanoyl-CoA) (r) | Acetyl-CoA + Dodecanoyl-CoA (n-C12:0CoA) <=> 3-Oxotetradecanoyl-CoA + CoA | cytosol | 2.3.1.16 | CLH_RS02325 | -
acetyl-CoA C-acyltransferase (tetradecanoyl-CoA) (r) | Acetyl-CoA + Tetradecanoyl-CoA (n-C14:0CoA) <=> 3-oxopalmitoyl-CoA(4-) + CoA | cytosol | 2.3.1.16 | CLH_RS02325 | -
O-Acylcarnitine acylhydrolase | H2O + O-Acylcarnitine <=> R total + L-Carnitine + H+ | cytosol | - | WP_012449446.1 | -
Acetyl Coenzyme A Acp Transacylase | acyl carrier protein + Acetyl-CoA <=> Acetyl-ACP + CoA | cytosol | 2.3.1.38 | (CLH_RS03050 or CLH_RS05225) and CLH_RS05250 | -
(S)-3-Hydroxybutanoyl-CoA:NADP+ oxidoreductase | 3-Hydroxybutanoyl-CoA + NADP+ <=> Acetoacetyl-CoA + 2 H+ + NADPH | cytosol | - | WP_003369662.1 or CLH_RS01755 or CLH_RS06625 or WP_012450382.1 | -
Palmitoyl-CoA:retinol O-acyltransferase | O2 + Palmitoyl-CoA (n-C16:0CoA) + All-trans-Retinol => Retinyl Palmitate + CoA + H2O | cytosol | - | CLH_RS05740 or WP_003374371.1 | -
(5-Glutamyl)-Peptide:Amino-Acid 5-Glutamyltransferase Arachidonic Acid Metabolism | H2O + leukotriene C4(2-) <=> L-glutamate + Leukotriene D4 | cytosol | 3.4.19.14 | WP_012451144.1 | -

Genes: CLH_RS02325, WP_003374763.1, WP_012449446.1, CLH_RS03050, CLH_RS05225, CLH_RS05250, WP_003369662.1, CLH_RS01755, CLH_RS06625, WP_012450382.1, CLH_RS05740, WP_003374371.1, WP_012451144.1

Subsystem: Fatty acid oxidation